Pantothenate and CoA biosynthesis in Dehalobacter restrictus
Subsystem of 55583.0 (lanl/friendlyNets), a genome-scale metabolic model of Dehalobacter restrictus. It holds 11 reactions and 8 genes.
The model file names no subsystems; reactions are grouped by the subsystem or pathway that their identifiers have in BiGG, VMH, KEGG or MetaCyc, so a group may be only a fragment of its pathway.

1. 2,3-Dihydroxy-3-methylbutanoate hydro-lyase, EC 4.2.1.9
   2,3-Dihydroxy-isovalerate -> 3-Methyl-2-oxobutanoate + H2O  (cytosol)
   Genes: WP_019226841.1

2. 5,10-Methylenetetrahydrofolate:3-methyl-2-oxobutanoate hydroxymethyltransferase, EC 2.1.2.11
   H2O + 3-Methyl-2-oxobutanoate + 5-10-Methylenetetrahydrofolate <-> 2-Dehydropantoate + Tetrahydrofolate  (cytosol)
   Genes: WP_158208660.1 or WP_019225984.1

3. CoA:apo-[acyl-carrier-protein] pantetheinephosphotransferase, EC 2.7.8.-, 2.7.8.7
   apo-ACP + CoA <-> Adenosine 3-5-bisphosphate + ACP  (cytosol)
   Genes: WP_019225252.1

4. ATP:pantothenate 4'-phosphotransferase, EC 2.7.1.33
   PAN + ATP -> ADP + H+ + 4-phosphopantothenate  (cytosol)
   Genes: WP_019224803.1

5. (R)-4'-Phosphopantothenate:L-cysteine ligase, EC 6.3.2.5
   CTP + L-Cysteine + 4-phosphopantothenate -> (R)-4'-Phosphopantothenoyl-L-cysteine + PPi + CMP + 2 H+  (cytosol)
   Genes: WP_019226777.1

6. N-[(R)-4'-Phosphopantothenoyl]-L-cysteine carboxy-lyase, EC 4.1.1.36
   H+ + (R)-4'-Phosphopantothenoyl-L-cysteine -> CO2 + Phosphopantetheine  (cytosol)
   Genes: WP_019226777.1

7. ATP:pantetheine-4'-phosphate adenylyltransferase, EC 2.7.7.3
   Phosphopantetheine + ATP -> PPi + Dephospho-CoA  (cytosol)
   Genes: WP_019226478.1

8. ATP:dephospho-CoA 3'-phosphotransferase, EC 2.7.1.24
   Dephospho-CoA + ATP -> ADP + CoA + H+  (cytosol)
   Genes: WP_019226458.1

9. (R)-4'-Phosphopantothenate:L-cysteine ligase, EC 6.3.2.5, 6.3.2.51
   ATP + L-Cysteine + 4-phosphopantothenate -> PPi + AMP + 2 H+ + (R)-4'-Phosphopantothenoyl-L-cysteine  (cytosol)
   Genes: WP_019226777.1

10. ATP:pantothenate 4'-phosphotransferase, EC 2.7.1.33
   N-Pantothenoylcysteine + ATP -> ADP + H+ + (R)-4'-Phosphopantothenoyl-L-cysteine  (cytosol)
   Genes: WP_019224803.1

11. ATP:pantothenate 4'-phosphotransferase, EC 2.7.1.33, 2.7.1.34
   Pantetheine + ATP -> ADP + H+ + Phosphopantetheine  (cytosol)
   Genes: WP_019224803.1